SRR9219989.asm1 (Gibbons-Lab/2021_microbiome_course_data): Folate biosynthesis
Organism: an organism or community that the file does not name
5 reactions and 6 genes.
The model file names no subsystems; reactions are grouped by the subsystem or pathway that their identifiers have in BiGG, VMH, KEGG or MetaCyc, so a group may be only a fragment of its pathway.

1. Dihydrofolate:NAD+ oxidoreductase, EC 1.5.1.3
   Folate + H+ + NADH => 7,8-Dihydrofolate + NAD+  (cytosol)
   Genes: k141_189_41 or k141_4_89
   KEGG R02235; MetaNetX MNXR97399

2. Dihydroneopterin aldolase
   Dihydroneopterin => 2 Amino 4 hydroxy 6 hydroxymethyl 7 8 dihydropteridine + Glycolaldehyde  (cytosol)
   Genes: k141_245_8 or k141_30_10
   MetaNetX MNXR138235

3. Dihydropteroate synthase
   2 Amino 4 hydroxy 6 hydroxymethyl 7 8 dihydropteridine + 4-Aminobenzoate => Dihydropteroate + H2O  (cytosol)
   Genes: k141_221_103 or k141_51_12
   MetaNetX MNXR142732

4. 5,6,7,8-Tetrahydrofolate:NAD+ oxidoreductase, EC 1.5.1.3
   Folate + 2 H+ + 2 NADH => 2 NAD+ + 5,6,7,8-Tetrahydrofolate  (cytosol)
   Genes: k141_189_41 or k141_4_89
   KEGG R00937; MetaNetX MNXR104809

5. 5,6,7,8-Tetrahydrofolate:NADP+ oxidoreductase, EC 1.5.1.3
   Folate + 2 H+ + 2 NADPH => 2 NADP+ + 5,6,7,8-Tetrahydrofolate  (cytosol)
   Genes: k141_189_41 or k141_4_89
   KEGG R00940; MetaNetX MNXR104810